SRR9205699.asm1 (Gibbons-Lab/2021_microbiome_course_data): Alginate biosynthesis
Organism: an organism or community that the file does not name
4 reactions and 2 genes.
The model file names no subsystems; reactions are grouped by the subsystem or pathway that their identifiers have in BiGG, VMH, KEGG or MetaCyc, so a group may be only a fragment of its pathway.

1. GDP mannose 6 dehydrogenase (GDPMANNDH)
   GDP-D-mannose + H2O + 2 NAD+ => GDP D mannuronate + 3 H+ + 2 NADH  (cytosol)
   Genes: k141_46_51

2. Prealginate biosynthesis from KT2440 (PALGSKT)
   5 GDP D mannuronate [cytosol] + H2O [cytosol] => 5 GDP [cytosol] + 5 H+ [periplasm] + Prealginate KT2440 beta 1 4 linked copolymers of beta D mannuronic acid 5 units [periplasm]

3. O Acetylation of Alginate  5 units   acetyl coa dependent (ALGAC5)
   5 Acetyl-CoA [cytosol] + Prealginate KT2440 beta 1 4 linked copolymers of beta D mannuronic acid 5 units [periplasm] => Alginate 5 units of D mannuronate completelly acetylated [periplasm] + 5 CoA [cytosol]
   Genes: k141_23_399

4. Alginate secretion  AlgE dependent (ALGSex6)
   Alginate 5 units of D mannuronate completelly acetylated [periplasm] => Alginate 5 units of D mannuronate completelly acetylated [extracellular space]